A KEGG organism pathway
Organism: Shewanella sp. MR-7 (Prokaryotes > Bacteria > other Gammaproteobacteria > Shewanella)
Derived from the reference map by orthology, which does not show that the pathway is active here.
Only part of this genome's gene assignments is listed here.

## Reaction sequence 1
1) L-Aspartate => 4-Phospho-L-aspartate. ATP + L-Aspartate <=> ADP + 4-Phospho-L-aspartate (R00480, EC 2.7.2.4). Catalysed by aspartate kinase: Shewmr7_1199, Shewmr7_3369; bifunctional aspartokinase / homoserine dehydrogenase 1: Shewmr7_1209; bifunctional aspartokinase / homoserine dehydrogenase 2: Shewmr7_0513.
2) 4-Phospho-L-aspartate => L-Aspartate 4-semialdehyde. L-Aspartate 4-semialdehyde + Orthophosphate + NADP+ <=> 4-Phospho-L-aspartate + NADPH + H+ (R02291, EC 1.2.1.11). Catalysed by aspartate-semialdehyde dehydrogenase: Shewmr7_1489.
3) L-Aspartate 4-semialdehyde => (2S,4S)-4-Hydroxy-2,3,4,5-tetrahydrodipicolinate. L-Aspartate 4-semialdehyde + Pyruvate <=> (2S,4S)-4-Hydroxy-2,3,4,5-tetrahydrodipicolinate + H2O (R10147, EC 4.3.3.7). Catalysed by 4-hydroxy-tetrahydrodipicolinate synthase: Shewmr7_2412.
4) (2S,4S)-4-Hydroxy-2,3,4,5-tetrahydrodipicolinate => 2,3,4,5-Tetrahydrodipicolinate. 2,3,4,5-Tetrahydrodipicolinate + NAD+ + H2O <=> (2S,4S)-4-Hydroxy-2,3,4,5-tetrahydrodipicolinate + NADH + H+ (R04198, EC 1.17.1.8). Catalysed by 4-hydroxy-tetrahydrodipicolinate reductase: Shewmr7_1002. Alternatively: 2,3,4,5-Tetrahydrodipicolinate + NADP+ + H2O <=> (2S,4S)-4-Hydroxy-2,3,4,5-tetrahydrodipicolinate + NADPH + H+ (R04199, EC 1.17.1.8). Catalysed by 4-hydroxy-tetrahydrodipicolinate reductase: Shewmr7_1002.
5) 2,3,4,5-Tetrahydrodipicolinate => N-Succinyl-2-L-amino-6-oxoheptanedioate. Succinyl-CoA + 2,3,4,5-Tetrahydrodipicolinate + H2O <=> CoA + N-Succinyl-2-L-amino-6-oxoheptanedioate (R04365, EC 2.3.1.117). Catalysed by 2,3,4,5-tetrahydropyridine-2,6-dicarboxylate N-succinyltransferase: Shewmr7_2711.
6) N-Succinyl-2-L-amino-6-oxoheptanedioate <=> N-Succinyl-LL-2,6-diaminoheptanedioate. N-Succinyl-LL-2,6-diaminoheptanedioate + 2-Oxoglutarate <=> N-Succinyl-2-L-amino-6-oxoheptanedioate + L-Glutamate (R04475, EC 2.6.1.17). Catalysed by acetylornithine/N-succinyldiaminopimelate aminotransferase: Shewmr7_3419.
7) N-Succinyl-LL-2,6-diaminoheptanedioate => LL-2,6-Diaminoheptanedioate. N-Succinyl-LL-2,6-diaminoheptanedioate + H2O <=> Succinate + LL-2,6-Diaminoheptanedioate (R02734, EC 3.5.1.18). Catalysed by succinyl-diaminopimelate desuccinylase: Shewmr7_2121.
8) LL-2,6-Diaminoheptanedioate <=> meso-2,6-Diaminoheptanedioate (R02735, EC 5.1.1.7). Catalysed by diaminopimelate epimerase: Shewmr7_3633.
9) meso-2,6-Diaminoheptanedioate => L-Lysine. meso-2,6-Diaminoheptanedioate <=> L-Lysine + CO2 (R00451, EC 4.1.1.20). Catalysed by diaminopimelate decarboxylase: Shewmr7_3634.

## Further reactions
- meso-2,6-Diaminoheptanedioate => UDP-N-acetylmuramoyl-L-alanyl-gamma-D-glutamyl-meso-2,6-diaminopimelate. ATP + UDP-N-acetylmuramoyl-L-alanyl-D-glutamate + meso-2,6-Diaminoheptanedioate <=> ADP + Orthophosphate + UDP-N-acetylmuramoyl-L-alanyl-gamma-D-glutamyl-meso-2,6-diaminopimelate (R02788, EC 6.3.2.13). Catalysed by UDP-N-acetylmuramoyl-L-alanyl-D-glutamate--2,6-diaminopimelate ligase: Shewmr7_0381.
- UDP-N-acetylmuramoyl-L-alanyl-gamma-D-glutamyl-meso-2,6-diaminopimelate => UDP-N-acetylmuramoyl-L-alanyl-D-glutamyl-6-carboxy-L-lysyl-D-alanyl-D-alanine. ATP + UDP-N-acetylmuramoyl-L-alanyl-gamma-D-glutamyl-meso-2,6-diaminopimelate + D-Alanyl-D-alanine <=> ADP + Orthophosphate + UDP-N-acetylmuramoyl-L-alanyl-D-glutamyl-6-carboxy-L-lysyl-D-alanyl-D-alanine (R04617, EC 6.3.2.10). Catalysed by UDP-N-acetylmuramoyl-tripeptide--D-alanyl-D-alanine ligase: Shewmr7_0382.
- L-Homoserine <=> L-Aspartate 4-semialdehyde. L-Homoserine + NAD+ <=> L-Aspartate 4-semialdehyde + NADH + H+ (R01773, EC 1.1.1.3). Catalysed by bifunctional aspartokinase / homoserine dehydrogenase 1: Shewmr7_1209; bifunctional aspartokinase / homoserine dehydrogenase 2: Shewmr7_0513.
- L-Homoserine <=> L-Aspartate 4-semialdehyde. L-Homoserine + NADP+ <=> L-Aspartate 4-semialdehyde + NADPH + H+ (R01775, EC 1.1.1.3). Catalysed by bifunctional aspartokinase / homoserine dehydrogenase 1: Shewmr7_1209; bifunctional aspartokinase / homoserine dehydrogenase 2: Shewmr7_0513.

Name of this pathway: Lysine biosynthesis - Shewanella sp. MR-7
KEGG pathway shm00300
Class: Metabolism > Amino acid metabolism

## Modules complete in this genome
- Lysine biosynthesis, succinyl-DAP pathway, aspartate => lysine (M00016)
